Pathway: Fatty acid metabolism - Gemella morbillorum
KEGG pathway gmo01212
Organism: Gemella morbillorum (Prokaryotes > Bacteria > Bacilli > Gemella)
Projected from a reference pathway through KEGG orthologs, so not all of it need apply to this organism.
Class: Pathway map

Reactions:
* (3R)-3-Hydroxybutanoyl-[acyl-carrier protein] => But-2-enoyl-[acyl-carrier protein]. (3R)-3-Hydroxybutanoyl-[acyl-carrier protein] <=> But-2-enoyl-[acyl-carrier protein] + H2O (R04428, EC 4.2.1.59). Catalysed by 3-hydroxyacyl-[acyl-carrier-protein] dehydratase: fabZ (NCTC11323_01163).
* (3R)-3-Hydroxyhexanoyl-[acyl-carrier protein] => trans-Hex-2-enoyl-[acp]. (3R)-3-Hydroxyhexanoyl-[acyl-carrier protein] <=> trans-Hex-2-enoyl-[acp] + H2O (R04954, EC 4.2.1.59). Catalysed by 3-hydroxyacyl-[acyl-carrier-protein] dehydratase: fabZ.
* (3R)-3-Hydroxyoctanoyl-[acyl-carrier protein] => trans-Oct-2-enoyl-[acp]. (3R)-3-Hydroxyoctanoyl-[acyl-carrier protein] <=> trans-Oct-2-enoyl-[acp] + H2O (R04537, EC 4.2.1.59). Catalysed by 3-hydroxyacyl-[acyl-carrier-protein] dehydratase: fabZ.
* (3R)-3-Hydroxydecanoyl-[acyl-carrier protein] => trans-Dec-2-enoyl-[acp]. (3R)-3-Hydroxydecanoyl-[acyl-carrier protein] <=> trans-Dec-2-enoyl-[acp] + H2O (R04535, EC 4.2.1.59). Catalysed by 3-hydroxyacyl-[acyl-carrier-protein] dehydratase: fabZ.
* (3R)-3-Hydroxydodecanoyl-[acyl-carrier protein] => trans-Dodec-2-enoyl-[acp]. (3R)-3-Hydroxydodecanoyl-[acyl-carrier protein] <=> trans-Dodec-2-enoyl-[acp] + H2O (R04965, EC 4.2.1.59). Catalysed by 3-hydroxyacyl-[acyl-carrier-protein] dehydratase: fabZ.
* (3R)-3-Hydroxytetradecanoyl-[acyl-carrier protein] => trans-Tetradec-2-enoyl-[acp]. (3R)-3-Hydroxytetradecanoyl-[acyl-carrier protein] <=> trans-Tetradec-2-enoyl-[acp] + H2O (R04568, EC 4.2.1.59). Catalysed by 3-hydroxyacyl-[acyl-carrier-protein] dehydratase: fabZ.
* (3R)-3-Hydroxypalmitoyl-[acyl-carrier protein] => trans-Hexadec-2-enoyl-[acp]. (3R)-3-Hydroxypalmitoyl-[acyl-carrier protein] <=> trans-Hexadec-2-enoyl-[acp] + H2O (R04544, EC 4.2.1.59). Catalysed by 3-hydroxyacyl-[acyl-carrier-protein] dehydratase: fabZ.
* 3-Oxohexanoyl-CoA <=> Butanoyl-CoA + Acetyl-CoA. Acetyl-CoA + Butanoyl-CoA <=> CoA + 3-Oxohexanoyl-CoA (R01177, EC 2.3.1.9). Catalysed by acetyl-CoA C-acetyltransferase: thlA (NCTC11323_00066).
* Acetoacetyl-CoA <=> Acetyl-CoA. 2 Acetyl-CoA <=> CoA + Acetoacetyl-CoA (R00238, EC 2.3.1.9). Catalysed by acetyl-CoA C-acetyltransferase: thlA.
* (3R)-3-Hydroxyoctadecanoyl-[acyl-carrier protein] => (2E)-Octadecenoyl-[acp]. (3R)-3-Hydroxyoctadecanoyl-[acyl-carrier protein] <=> (2E)-Octadecenoyl-[acp] + H2O (R07764, EC 2.3.1.-, 4.2.1.-). Catalysed by 3-hydroxyacyl-[acyl-carrier-protein] dehydratase: fabZ.
